universal_model_io (krotlkpt/D_glgC_FBA): Nicotinate and nicotinamide metabolism
Organism: an organism or community that the file does not name
13 reactions.
The model file names no subsystems; reactions are grouped by the subsystem or pathway that their identifiers have in BiGG, VMH, KEGG or MetaCyc, so a group may be only a fragment of its pathway.

1. L-aspartate oxidase (ASPO2y), EC 1.4.1.21
   L-Aspartate + NADP+ => 2 H+ + Iminoaspartate + NADPH  (cytosol)

2. Deamido-NAD+:L-glutamine amido-ligase (AMP-forming), chloroplast (DNGALh), EC 6.3.5.1
   ATP C10H12N5O13P3 + Deamino-NAD+ + L-Glutamine + H2O => AMP C10H12N5O7P + L-Glutamate + 2 H+ + NAD+ + Diphosphate  (chloroplast)

3. NAD+ phosphohydrolase (NPH), EC 3.6.1.22, 3.6.1.9
   H2O + NAD+ => AMP C10H12N5O7P + 3 H+ + NMN C11H14N2O8P  (cytosol)

4. ATP:nicotinamide-nucleotide adenylyltransferase (ANNAT), EC 2.7.7.1, 2.7.7.18
   ATP C10H12N5O13P3 + 2 H+ + NMN C11H14N2O8P => NAD+ + Diphosphate  (cytosol)

5. Nicotinamide phosphoribosyltransferase (NAPT), EC 2.4.2.12
   NMN C11H14N2O8P + Diphosphate => Nicotinamide + 5-Phospho-alpha-D-ribose 1-diphosphate  (cytosol)

6. NAPRTase (rev) (NAPRT), EC 2.4.2.11
   H+ + Nicotinate + 5-Phospho-alpha-D-ribose 1-diphosphate => Nicotinate D-ribonucleotide + Diphosphate  (cytosol)

7. NT5C_2
   H2O + H+ + NMN C11H14N2O8P => Nicotinate D-ribonucleoside + Phosphate  (cytosol)

8. NP1_2
   Nicotinate D-ribonucleoside + Phosphate => H+ + Nicotinamide + Alpha-D-Ribose 1-phosphate  (cytosol)

9. NRRH
   H2O + Nicotinate D-ribonucleoside => H+ + Nicotinamide + D-Ribose  (cytosol)

10. L-aspartate oxidase (ASPO2), EC 1.4.1.21
   L-Aspartate + NAD+ => 2 H+ + Iminoaspartate + NADH  (cytosol)

11. ATP:nicotinamide-nucleotide adenylyltransferase, nucleus (ANNATn), EC 2.7.7.1, 2.7.7.18
   ATP C10H12N5O13P3 + 2 H+ + NMN C11H14N2O8P => NAD+ + Diphosphate  (nucleus)

12. NADPH:NAD+ oxidoreductase (NNOR), EC 1.6.1.1, 1.6.1.2, 1.6.1.3
   NAD+ + NADPH => NADH + NADP+  (mitochondrion)

13. NADTRHD2
   NADH + NADP+ => H+ + NAD+ + NADPH  (cytosol)